Cysteine and methionine metabolism in Pseudoselenomonas ruminantium
Subsystem of 971.0 (lanl/friendlyNets), a genome-scale metabolic model of Pseudoselenomonas ruminantium. It holds 15 reactions and 18 genes.
The model file names no subsystems; reactions are grouped by the subsystem or pathway that their identifiers have in BiGG, VMH, KEGG or MetaCyc, so a group may be only a fragment of its pathway.

- Acetyl-CoA + L-Serine => CoA + O-Acetyl-L-serine in the cytosol. acetyl-CoA:L-serine O-acetyltransferase (EC 2.3.1.30), encoded by SFA83891.1.
- H2S + O-Acetyl-L-serine => Acetate + L-Cysteine in the cytosol. O3-acetyl-L-serine:hydrogen-sulfide 2-amino-2-carboxyethyltransferase (EC 2.5.1.47, 2.5.1.65), encoded by SFA86638.1.
- H2O + L-Cysteine => NH3 + Pyruvate + H+ + H2S in the cytosol. L-Cysteine hydrogen-sulfide-lyase (deaminating; pyruvate-forming) (EC 4.1.99.1, 4.4.1.1, 4.4.1.28), encoded by SFA86217.1.
- O-Succinyl-L-homoserine + H2S => Succinate + Homocysteine in the cytosol. O4-succinyl-L-homoserine:hydrogen sulfide S-(3-amino-3-carboxypropyl)transferase (EC 2.5.1.-, 2.5.1.48), encoded by SFA86628.1 or SFA86424.1 or SFA86381.1.
- L-Cysteine + O-Succinyl-L-homoserine <=> Succinate + H+ + (2R)-2-azaniumyl-4-{[(2R)-2-azaniumyl-2-carboxylatoethyl]sulfanyl}butanoate in the cytosol. O-Succinyl-L-homoserine succinate-lyase (adding cysteine) (EC 2.5.1.48, 4.2.99.9), encoded by SFA86628.1 or SFA86424.1 or SFA86381.1.
- 5-Methyltetrahydrofolate + Homocysteine <=> L-Methionine + Tetrahydrofolate in the cytosol. 5-Methyltetrahydrofolate:L-homocysteine S-methyltransferase (EC 2.1.1.13), encoded by SFB02117.1 or SFB02109.1.
- H2O + ATP + L-Methionine => Phosphate + PPi + S-Adenosyl-L-methionine + H+ in the cytosol. ATP:L-methionine S-adenosyltransferase (EC 2.5.1.6), encoded by SFA76727.1.
- S-Adenosyl-L-methionine + H+ => CO2 + S-Adenosylmethioninamine in the cytosol. S-adenosyl-L-methionine carboxy-lyase [(5-deoxy-5-adenosyl)(3-aminopropyl)methylsulfonium-forming] (EC 4.1.1.50), encoded by SFA90669.1.
- S-Adenosylmethioninamine + Putrescine => 5-Methylthioadenosine + H+ + Spermidine in the cytosol. S-Adenosylmethioninamine:putrescine 3-aminopropyltransferase (EC 2.5.1.16), encoded by SFA91431.1.
- H2O + L-Methionine + trdox <=> L-Methionine S-oxide + trdrd in the cytosol. L-methionine:oxidized-thioredoxin S-oxidoreductase (EC 1.8.4.13, 1.8.4.14), encoded by SFA83751.1.
- O-Acetyl-L-homoserine + H2S2O3 + trdrd => Acetate + H+ + Sulfite + Homocysteine + trdox in the cytosol. O-acetyl-L-homoserine acetate-lyase (L-homocysteine forming), encoded by SFA86628.1 or SFA86424.1 or SFA86381.1.
- H2O + S-Adenosyl-homocysteine <=> Homocysteine + Adenosine in the cytosol. S-Adenosyl-L-homocysteine hydrolase (EC 3.3.1.1), encoded by SFA68863.1.
- H2S + O-Acetyl-L-homoserine => Acetate + Homocysteine in the cytosol. O-acetyl-L-homoserine:hydrogen sulfide S-(3-amino-3-carboxypropyl)transferase (EC 2.5.1.49, 4.2.99.10), encoded by SFA86628.1 or SFA86424.1 or SFA86381.1.
- 2-Oxoglutarate + L-Cysteine <=> Mercaptopyruvate + L-Glutamate in the cytosol. L-Cysteine:2-oxoglutarate aminotransferase (EC 2.6.1.1, 2.6.1.3), encoded by SFA73820.1 or SFA90746.1 or SFA86388.1 or SFA68764.1.
- Succinyl-CoA + L-Homoserine => CoA + O-Succinyl-L-homoserine in the cytosol. Succinyl-CoA:L-homoserine O-succinyltransferase (EC 2.3.1.46), encoded by SFA82408.1.